# Lysine degradation - Capnocytophaga sp. FDAARGOS_737
KEGG pathway capf00310
Organism: Capnocytophaga sp. FDAARGOS_737 (Prokaryotes > Bacteria > Bacteroidota > Capnocytophaga)
Derived from the reference map by orthology, which does not show that the pathway is active here.
Only part of this genome's gene assignments is listed here.
Class: Metabolism > Amino acid metabolism

## Reactions
* [Dihydrolipoyllysine-residue succinyltransferase] S-glutaryldihydrolipoyllysine => Glutaryl-CoA. Glutaryl-CoA + Enzyme N6-(dihydrolipoyl)lysine <=> CoA + [Dihydrolipoyllysine-residue succinyltransferase] S-glutaryldihydrolipoyllysine (R02571, EC 2.3.1.61). Catalysed by 2-oxoglutarate dehydrogenase E2 component (dihydrolipoamide succinyltransferase): FOC45_02505, odhB (FOC45_08415).
* Enzyme N6-(dihydrolipoyl)lysine => Enzyme N6-(lipoyl)lysine. Enzyme N6-(dihydrolipoyl)lysine + NAD+ <=> Enzyme N6-(lipoyl)lysine + NADH + H+ (R07618, EC 1.8.1.4). Catalysed by dihydrolipoyl dehydrogenase: lpdA (FOC45_05195), lpdA (FOC45_07765).
